Path2Models BMID000000140545: D-Glutamine and D-glutamate metabolism
Organism: Haloferax volcanii (strain ATCC 29605 / DSM 3757 / JCM 8879 / NBRC 14742 / NCIMB 2012 / VKM B-1768 / DS2)
3 reactions and 14 genes.
The model assigns no subsystems; reactions are grouped by the KEGG pathway of their KEGG reaction, so a group may be only a fragment of its pathway. Arrows are two-way because the pipeline did not curate directions.

1. L-Glutamine amidohydrolase (MNXR32746_i), EC 1.4.1.13, 1.4.7.1, 3.5.1.2, 3.5.1.38, 4.3.3.6, 6.3.5.4, 6.3.5.5
   H2O + L-glutamine zwitterion <-> NH4(+) + L-glutamate  (intracellular)
   Genes: glnA [HVO_0239] or MetaCyc_GCOK_3221_MONOMER or MetaCyc_GCOK_1054_MONOMER or MetaCyc_GCOK_874_MONOMER or MetaCyc_GCOK_2364_MONOMER or MetaCyc_GCOK_2511_MONOMER

2. L-glutamate:NAD+ oxidoreductase (deaminating) (MNXR32818_i), EC 1.4.1.2, 1.4.1.3, 1.4.1.4
   H2O + NAD(+) + L-glutamate <-> H(+) + NADH(2-) + NH4(+) + 2-oxoglutarate  (intracellular)
   Genes: gdhB [HVO_1451] or HVO_RS11715 [HVO_1453] or gdhB [HVO_B0266] or gltB [HVO_0869] or HVO_RS09360 [HVO_0973] or HVO_RS12410 [HVO_1604]

3. L-Glutamate:NADP+ oxidoreductase (deaminating) (MNXR33333_i), EC 1.4.1.13, 1.4.1.2, 1.4.1.3, 1.4.1.4
   H2O + NADP(+) + L-glutamate <-> H(+) + NH4(+) + 2-oxoglutarate + NADPH  (intracellular)
   Genes: gdhB [HVO_1451] or HVO_RS11715 [HVO_1453] or gdhB [HVO_B0266] or gltB [HVO_0869] or HVO_RS09360 [HVO_0973] or HVO_RS12410 [HVO_1604] or MetaCyc_GCOK_874_MONOMER or MetaCyc_GCOK_3921_MONOMER or MetaCyc_GCOK_1455_MONOMER or MetaCyc_GCOK_1457_MONOMER